A KEGG organism pathway
Organism: Kitasatospora sp. NA04385 (Prokaryotes > Bacteria > Actinomycetota > Kitasatospora)
Derived from the reference map by orthology, which does not show that the pathway is active here.
Only part of this genome's gene assignments is listed here.

Interactions and regulation (reference wiring, genes placed by orthology)
- Key: -> activation, -| inhibition, => induced expression, =| repressed expression, --- binding, -+- dissociation, ..> indirect effect, -/- lost interaction, ... state change.
- bla -| beta-Lactam antibiotics
- beta-Lactam antibiotics -| mrdA
- beta-Lactam antibiotics -> HUT16_22090 [oppA] group (HUT16_22090 [oppA], HUT16_22115 [oppA], HUT16_22095 [oppB], HUT16_22120 [oppB], HUT16_22100 [oppC], HUT16_22125 [oppC], HUT16_22105 [oppD], HUT16_22130 [oppD], HUT16_22110 [oppF], HUT16_22135 [oppF], HUT16_28400 [oppF]) (indirect effect)
- beta-Lactam antibiotics -> HUT16_07265 [blaR1]
- HUT16_22090 [oppA] group -> HUT16_22705 [nagZ] (indirect effect)

Genes
- HUT16_22705: glycoside hydrolase family 3 protein [K01207; EC 3.2.1.52]
- HUT16_07265: M56 family metallopeptidase [K02172]
- mrdA (HUT16_11210): penicillin-binding protein 2 [K05515; EC 3.4.16.4]
- HUT16_22110: dipeptide ABC transporter ATP-binding protein [K10823]
- HUT16_22135: dipeptide ABC transporter ATP-binding protein [K10823]
- HUT16_28400: ABC transporter ATP-binding protein [K10823]
- HUT16_22090: ABC transporter substrate-binding protein [K15580]
- HUT16_22115: ABC transporter substrate-binding protein [K15580]
- HUT16_22095: ABC transporter permease [K15581]
- HUT16_22120: ABC transporter permease [K15581]
- HUT16_22100: ABC transporter permease [K15582]
- HUT16_22125: ABC transporter permease [K15582]
- HUT16_22105: ABC transporter ATP-binding protein [K15583]
- HUT16_22130: ABC transporter ATP-binding protein [K15583]
- bla (HUT16_26975): beta-lactamase class A [K17836; EC 3.5.2.6]

This pathway is beta-Lactam resistance - Kitasatospora sp. NA04385.
KEGG pathway kis01501
Class: Human Diseases > Drug resistance: antimicrobial

The beta-lactam antibiotics are the most widely used group of antibiotics, which exert their effect by interfering with the structural crosslinking of peptidoglycans in bacterial cell walls. Over the past decades, a rapid increase in the number of beta-lactam-resistant clinical isolates is observed. Bacterial resistance to beta-lactam antibiotics can be achieved by any of the following strategies: producing inactivating enzymes called beta-lactamases, altering the beta-lactam targets of penicillin-binding proteins (PBPs), reducing transport of beta-lactams into the periplasmic space via changes in porins, and using the mechanisms for exclusion of beta-lactams by way of efflux pumps. Resistance may result from intrinsic properties of organisms, through gene mutations, and through plasmid- and transposon-specified genes.
